One subsystem of AGORA2 Streptococcus agalactiae CCUG 37742, a genome-scale metabolic model of Streptococcus agalactiae CCUG 37742, version 2.01: 4 reactions and 7 genes.

- NAD+ + All-trans-Retinol <-> H+ + NADH + All-trans-Retinal in the cytosol. Retinol Dehydrogenase (All-Trans) (EC 1.1.1.1, 1.1.1.105), encoded by SAG0065_RS119270 or SAG0065_RS114750 or QOR44_RS07990 or SAG0065_RS119265.
- All-trans-Retinol <-> 11-cis-retinol in the cytosol. Retinol Isomerase (11-Cis) (EC 5.2.1.7), encoded by tpiA.
- Palmitoyl-CoA (n-C16:0CoA) + 11-cis-retinol <-> 11-Cis-Retinyl-Palmitate + CoA in the cytosol. Long-Chain-Alcohol O-Fatty-Acyltransferase (EC 2.3.1.75, 2.3.1.76, 2.3.1.135), encoded by WP_032457461.1 or SAG0065_RS114185.
- Acyl coenzyme A + All-trans-Retinol <-> Retinyl Ester + CoA + H+ in the cytosol. Acyl-CoA:retinol O-acyltransferase, encoded by WP_032457461.1 or SAG0065_RS114185.

Genes: WP_032457461.1, SAG0065_RS114185, SAG0065_RS119270, SAG0065_RS114750, QOR44_RS07990, SAG0065_RS119265, tpiA

Subsystem: Vitamin A metabolism